Exchange and demand reactions in Mycobacterium tuberculosis H37Rv
Subsystem of Mycobacterium tuberculosis H37Rv SEED model (ModelSEED/ProjectNotebooks), a genome-scale metabolic model of Mycobacterium tuberculosis H37Rv. It holds 87 reactions.

Boundary reactions, extracellular, both ways: H2; CO; Na+; H2S2O3; L-Isoleucine; CoA; L-Tyrosine; beta-Alanine; L-Phenylalanine; Maltose; Choline; Carnitine; Ca2+; Propionate; PACT; H2O; D-Glucose; D-Arabinose; Indoleacetaldehyde; phenol phthiocerol dimycocerosate (Mtb); Fumarate; Myristic acid; L-Lactate; D-Serine; L-Methionine; Sulfate; Succinate; D-Alanine; Cytidine; L-Glutamate; D-Ribose; NO; H2CO3; L-Aspartate; Galactose; Ornithine; L-Valine; Phosphate; L-Threonine; Nitrite; Glycerol; phenol palmitic acid; NH3; L-Tryptophan; L-Lysine; Fe2+; L-Alanine; Aminoethanol; Mg; L-Histidine; L-Serine; acetyl-cystine-bimane; Citrate; H+; H2S; Co2+; Xylose; L-Leucine; L-Proline; Tartrate; phthiocerol dimycocerosate A (Mtb); O2; bimane; Palmitate; Cu2+; Glycine; L-Arginine; Butyrate; Maltoheptaose; CO2; Methanol; L-Asparagine; K+; LACT; Glycerol-3-phosphate; Shikimate; BET; GSH; Cl-; TRHL; L-Malate; Pyruvate; L-Arabinose; fe3; ocdca_C18H35O2; Nitrate.

Boundary reactions, cytosol, both ways: Biomass.